G2R14 (sirno/niche_expansion_data): Alternate Carbon Metabolism
Organism: an organism or community that the file does not name
111 reactions and 97 genes.
The model file names no subsystems; reactions are grouped by the subsystem or pathway that their identifiers have in BiGG, VMH, KEGG or MetaCyc, so a group may be only a fragment of its pathway.

1. 2-dehydro-D-gluconate reductase (NADH)
   H+ + NADH + 2-Dehydro-D-gluconate -> D-Gluconate + NAD+  (cytosol)
   Genes: SEED_fig_6666666_304744_peg_2948

2. 5-dehydro-D-gluconate reductase, EC 1.1.1.69
   5-Dehydro-D-gluconate + H+ + NADPH <-> D-Gluconate + NADP+  (cytosol)
   Genes: SEED_fig_6666666_304744_peg_2456

3. 2-dehydro-D-gluconate reductase (NADPH), EC 1.1.1.215
   H+ + NADPH + 2-Dehydro-D-gluconate -> D-Gluconate + NADP+  (cytosol)
   Genes: SEED_fig_6666666_304744_peg_2948

4. 2hh24dd hydratase
   H2O + 2-Hydroxyhepta-2-4-dienedioate -> 2,4-Dihydroxyhept-2-enedioate  (cytosol)
   Genes: SEED_fig_6666666_304744_peg_1372

5. 2,4-dihydroxyhept-2-ene-1,7-dioic acid aldolase, EC 4.1.2.52
   2,4-Dihydroxyhept-2-enedioate -> Pyruvate + Succinic semialdehyde  (cytosol)
   Genes: SEED_fig_6666666_304744_peg_1371

6. 2-dehydro-3-deoxy-6-phosphogalactonate aldolase, EC 4.1.2.55
   2-Dehydro-3-deoxy-D-galactonate 6-phosphate <-> Glyceraldehyde 3-phosphate + Pyruvate  (cytosol)
   Genes: SEED_fig_6666666_304744_peg_1105

7. Tagatose-bisphosphate aldolase, EC 4.1.2.40
   D-Tagatose 1,6-biphosphate <-> Dihydroxyacetone phosphate + Glyceraldehyde 3-phosphate  (cytosol)

8. Alkaline phosphatase, EC 3.1.3.2
   Dihydroxyacetone phosphate + H2O -> Dihydroxyacetone + Phosphate  (cytosol)
   Genes: SEED_fig_6666666_304744_peg_3948

9. Dihydroxyacetone phosphotransferase, EC 2.7.1.121
   Dihydroxyacetone + Phosphoenolpyruvate -> Dihydroxyacetone phosphate + Pyruvate  (cytosol)
   Genes: SEED_fig_6666666_304744_peg_3748

10. Glycerol-3-phosphate dehydrogenase (NADP), EC 1.1.1.94
   Glycerol 3-phosphate + NADP+ <-> Dihydroxyacetone phosphate + H+ + NADPH  (cytosol)
   Genes: SEED_fig_6666666_304744_peg_1020

11. Rhamnulose-1-phosphate aldolase, EC 4.1.2.19
   L-Rhamnulose 1-phosphate <-> Dihydroxyacetone phosphate + L-Lactaldehyde  (cytosol)

12. Lactaldehyde dehydrogenase, EC 1.2.1.22
   H2O + L-Lactaldehyde + NAD+ -> 2 H+ + L-Lactate + NADH  (cytosol)
   Genes: SEED_fig_6666666_304744_peg_2337 or SEED_fig_6666666_304744_peg_30 or SEED_fig_6666666_304744_peg_4164 or SEED_fig_6666666_304744_peg_780

13. Lacaldehyde reductase (S-propane-1,2-diol forming), EC 1.1.1.77
   H+ + L-Lactaldehyde + NADH <-> (S)-Propane-1,2-diol + NAD+  (cytosol)
   Genes: SEED_fig_6666666_304744_peg_1797 or SEED_fig_6666666_304744_peg_3883

14. Methylisocitrate lyase, EC 4.1.3.30
   Methylisocitrate <-> Pyruvate + Succinate  (cytosol)
   Genes: SEED_fig_6666666_304744_peg_263

15. 3-oxoacid CoA-transferase (Succinyl-CoA: 3-methylbutanoate)
   Succinyl-CoA + 3-Methylbutanoic acid <-> Succinate + Isovaleryl-CoA  (cytosol)

16. 4-methyl-2-oxopentaoate dehydrogenase (ferredoxin)
   4-Methyl-2-oxopentanoate + CoA + Ferredoxin (oxidized form 4:2) <-> CO2 + H+ + Isovaleryl-CoA + Ferredoxin (reduced form 4:2)  (cytosol)

17. 3-(3-hydroxy-phenyl)propionate hydroxylase, EC 1.14.13.127
   3-(3-hydroxy-phenyl)propionate + H+ + NADH + O2 -> 3-(2,3-Dihydroxyphenyl)propanoate + H2O + NAD+  (cytosol)
   Genes: SEED_fig_6666666_304744_peg_2519

18. 2,3-dihydroxypheylpropionate 1,2-dioxygenase, EC 1.13.11.16
   3-(2,3-Dihydroxyphenyl)propanoate + O2 -> H+ + 2-Hydroxy-6-oxonona-2,4-diene-1,9-dioate  (cytosol)

19. 2-hydroxy-6-ketonona-2,4-dienedioic acid hydrolase, EC 3.7.1.14
   H2O + 2-Hydroxy-6-oxonona-2,4-diene-1,9-dioate -> H+ + 2-Oxopent-4-enoate + Succinate  (cytosol)

20. 2-oxopent-4-enoate hydratase, EC 4.2.1.80
   H2O + 2-Oxopent-4-enoate -> 4-Hydroxy-2-oxopentanoate  (cytosol)
   Genes: SEED_fig_6666666_304744_peg_1372

21. Arabinose-5-phosphate isomerase, EC 5.3.1.13
   D-Ribulose 5-phosphate <-> D-Arabinose 5-phosphate  (cytosol)
   Genes: SEED_fig_6666666_304744_peg_894

22. Alpha-amylase
   1,4-alpha-D-glucan -> Maltohexaose  (cytosol)
   Genes: SEED_fig_6666666_304744_peg_1314

23. Maltodextrin phosphorylase (maltohexaose), EC 2.4.1.1
   Maltohexaose + Phosphate <-> D-Glucose 1-phosphate + Maltopentaose  (cytosol)

24. Maltodextrin phosphorylase (maltopentaose), EC 2.4.1.1
   Maltopentaose + Phosphate <-> D-Glucose 1-phosphate + Maltotetraose  (cytosol)

25. Maltodextrin phosphorylase (maltoheptaose), EC 2.4.1.1
   Maltoheptaose + Phosphate <-> D-Glucose 1-phosphate + Maltohexaose  (cytosol)

26. Phosphoglucomutase, EC 5.4.2.5
   D-Glucose 1-phosphate <-> D-Glucose 6-phosphate  (cytosol)
   Genes: SEED_fig_6666666_304744_peg_2345

27. UDPglucose--hexose-1-phosphate uridylyltransferase, EC 2.7.7.12
   Alpha-D-Galactose 1-phosphate + UDPglucose <-> D-Glucose 1-phosphate + UDPgalactose  (cytosol)

28. UDPglucose 4-epimerase, EC 5.1.3.2
   UDPglucose <-> UDPgalactose  (cytosol)
   Genes: SEED_fig_6666666_304744_peg_3370 or SEED_fig_6666666_304744_peg_904 or SEED_fig_6666666_304744_peg_907

29. Maltodextrin glucosidase (maltotetraose)
   H2O + Maltotetraose -> D-Glucose + Maltotriose  (cytosol)

30. Xylose isomerase, EC 5.3.1.5
   D-Glucose <-> D-Fructose  (cytosol)
   Genes: SEED_fig_6666666_304744_peg_3927

31. Hexokinase (D-fructose:ATP), EC 2.7.1.4
   ATP + D-Fructose -> ADP + D-Fructose 6-phosphate + H+  (cytosol)
   Genes: SEED_fig_6666666_304744_peg_3475 or SEED_fig_6666666_304744_peg_4108

32. Mannitol-1-phosphate 5-dehydrogenase, EC 1.1.1.17
   D-Mannitol 1-phosphate + NAD+ <-> D-Fructose 6-phosphate + H+ + NADH  (cytosol)

33. Sorbitol-6-phosphate dehydrogenase, EC 1.1.1.140
   NAD+ + D-Sorbitol 6-phosphate <-> D-Fructose 6-phosphate + H+ + NADH  (cytosol)

34. Maltodextrin glucosidase (maltotriose), EC 3.2.1.20
   H2O + Maltotriose -> D-Glucose + Maltose  (cytosol)

35. Maltose trehalose isomerase, EC 5.4.99.16
   Trehalose <-> Maltose  (cytosol)
   Genes: SEED_fig_6666666_304744_peg_3169

36. Arbutin 6-phosphate glucohydrolase, EC 3.2.1.86
   Arbutin 6-phosphate + H2O -> D-Glucose 6-phosphate + Hydroquinone  (cytosol)

37. N-acetylmuramate 6-phosphate hydrolase, EC 4.2.1.126
   N-acetylmuramate 6-phosphate + H2O -> N-Acetyl-D-glucosamine 6-phosphate + D-Lactate  (cytosol)

38. N-acetylglucosamine-6-phosphate deacetylase, EC 3.5.1.25
   N-Acetyl-D-glucosamine 6-phosphate + H2O -> Acetate + D-Glucosamine 6-phosphate  (cytosol)
   Genes: SEED_fig_6666666_304744_peg_1583

39. N-acetylmannosamine 6-phosphate epimerase, EC 5.1.3.9
   N-Acetyl-D-mannosamine 6-phosphate <-> N-Acetyl-D-glucosamine 6-phosphate  (cytosol)

40. Alcohol dehydrogenase (methanol), EC 1.1.1.244
   Methanol + NAD+ <-> Formaldehyde + H+ + NADH  (cytosol)
   Genes: SEED_fig_6666666_304744_peg_1797

41. Alcohol dehydrogenase (glycerol), EC 1.1.1.72
   D-Glyceraldehyde + H+ + NADH <-> Glycerol + NAD+  (cytosol)
   Genes: SEED_fig_6666666_304744_peg_1797 or SEED_fig_6666666_304744_peg_30

42. Glycerol kinase, EC 2.7.1.30
   ATP + Glycerol -> ADP + Glycerol 3-phosphate + H+  (cytosol)
   Genes: SEED_fig_6666666_304744_peg_3480 or SEED_fig_6666666_304744_peg_3884

43. Alcohol dehydrogenase (butanol), EC 1.1.1, 1.1.1.-
   NAD+ + Butanol <-> Butanal + H+ + NADH  (cytosol)
   Genes: SEED_fig_6666666_304744_peg_1797

44. Aldehyde dehydrogenase (butanal, NAD)
   Butanal + H2O + NAD+ -> Butyrate (n-C4:0) + 2 H+ + NADH  (cytosol)
   Genes: SEED_fig_6666666_304744_peg_2337

45. Acetyl-CoA:butyrate-CoA transferase, EC 2.8.3.8
   Acetyl-CoA + Butyrate (n-C4:0) -> Acetate + Butanoyl-CoA  (cytosol)
   Genes: SEED_fig_6666666_304744_peg_3777

46. Aldehyde dehydrogenase (propanal, NADP)
   H2O + NADP+ + Propanal -> 2 H+ + NADPH + Propionate (n-C3:0)  (cytosol)
   Genes: SEED_fig_6666666_304744_peg_4164

47. Acetate-CoA ligase (ADP-forming), EC 6.2.1.13
   ATP + CoA + Propionate (n-C3:0) -> ADP + Phosphate + Propanoyl-CoA  (cytosol)
   Genes: SEED_fig_6666666_304744_peg_305 or SEED_fig_6666666_304744_peg_3186

48. Phosphate acetyltransferase, EC 2.3.1.8
   Phosphate + Propanoyl-CoA -> CoA + Propanoyl phosphate  (cytosol)
   Genes: SEED_fig_6666666_304744_peg_4189

49. Propionate kinase, EC 2.7.2.15
   ADP + Propanoyl phosphate <-> ATP + Propionate (n-C3:0)  (cytosol)
   Genes: SEED_fig_6666666_304744_peg_3177

50. Allantoate amidohydrolase, EC 3.5.3.9
   Allantoate + 2 H+ + 2 H2O -> CO2 + 2 Ammonium + (-)-Ureidoglycolate  (cytosol)
   Genes: SEED_fig_6666666_304744_peg_1615

51. N-acetyl-D-mannosamine kinase, EC 2.7.1.60
   N-Acetyl-D-mannosamine + ATP -> N-Acetyl-D-mannosamine 6-phosphate + ADP + H+  (cytosol)
   Genes: SEED_fig_6666666_304744_peg_1432

52. L-fucose isomerase, EC 5.3.1.3
   D Arabinose <-> D-Ribulose  (cytosol)
   Genes: SEED_fig_6666666_304744_peg_970

53. L-arabinose isomerase, EC 5.3.1.4
   L-Arabinose <-> L-Ribulose  (cytosol)

54. L-ribulokinase (L-ribulose), EC 2.7.1.16
   ATP + L-Ribulose -> ADP + H+ + L-Ribulose 5-phosphate  (cytosol)

55. L-ribulose-phosphate 4-epimerase, EC 5.1.3.4
   L-Ribulose 5-phosphate <-> D-Xylulose 5-phosphate  (cytosol)
   Genes: SEED_fig_6666666_304744_peg_813

56. Arginine deiminase, EC 3.5.3.6
   L-Arginine + H2O -> L-Citrulline + Ammonium  (cytosol)
   Genes: SEED_fig_6666666_304744_peg_2378

57. 6-phospho-beta-glucosidase
   H2O + 6pgg c -> D-Glucose 6-phosphate + D-Glucose  (cytosol)

58. 3,5-cyclic-nucleotide phosphodiesterase
   H2O + Cyclic diguanosine monophosphate -> H+ + 5-Phosphoguanylyl(3->5)guanosine  (cytosol)
   Genes: SEED_fig_6666666_304744_peg_1804 or SEED_fig_6666666_304744_peg_2643 or SEED_fig_6666666_304744_peg_3488 or SEED_fig_6666666_304744_peg_369 or SEED_fig_6666666_304744_peg_416

59. Cytidine hydrolase, EC 3.2.2.8
   Cytidine + H2O -> Cytosine + D-Ribose  (cytosol)
   Genes: SEED_fig_6666666_304744_peg_1917

60. Ribokinase, EC 2.7.1.15
   ATP + D-Ribose -> ADP + H+ + Alpha-D-Ribose 5-phosphate  (cytosol)
   Genes: SEED_fig_6666666_304744_peg_4181 or SEED_fig_6666666_304744_peg_968

61. Phosphopentomutase, EC 5.4.2, 5.4.2.2, 5.4.2.7
   Alpha-D-Ribose 1-phosphate <-> Alpha-D-Ribose 5-phosphate  (cytosol)
   Genes: SEED_fig_6666666_304744_peg_538

62. Deoxyribokinase, EC 2.7.1.15
   ATP + Deoxyribose -> 2-Deoxy-D-ribose 5-phosphate + ADP + H+  (cytosol)
   Genes: SEED_fig_6666666_304744_peg_4181

63. Deoxyribose-phosphate aldolase, EC 4.1.2.4
   2-Deoxy-D-ribose 5-phosphate -> Acetaldehyde + Glyceraldehyde 3-phosphate  (cytosol)
   Genes: SEED_fig_6666666_304744_peg_2336

64. Aldehyde dehydrogenase (acetaldehyde, NAD), EC 1.2.1.5
   Acetaldehyde + H2O + NAD+ -> Acetate + 2 H+ + NADH  (cytosol)
   Genes: SEED_fig_6666666_304744_peg_2164 or SEED_fig_6666666_304744_peg_2337 or SEED_fig_6666666_304744_peg_3997 or SEED_fig_6666666_304744_peg_4126 or SEED_fig_6666666_304744_peg_4164 or SEED_fig_6666666_304744_peg_780

65. Aldehyde dehydrogenase (acetaldehyde, NADP), EC 1.2.1.5
   Acetaldehyde + H2O + NADP+ -> Acetate + 2 H+ + NADPH  (cytosol)
   Genes: SEED_fig_6666666_304744_peg_4164

66. Phosphopentomutase 2 (deoxyribose), EC 5.4.2.7
   2-Deoxy-D-ribose 1-phosphate <-> 2-Deoxy-D-ribose 5-phosphate  (cytosol)
   Genes: SEED_fig_6666666_304744_peg_538

67. Beta-fructofuranosidase, EC 3.2.1.26
   H2O + Sucrose 6-phosphate -> D-Fructose + D-Glucose 6-phosphate  (cytosol)
   Genes: SEED_fig_6666666_304744_peg_2826

68. Formyl-CoA Transferase, EC 2.8.3.16
   Formyl-CoA + Oxalate <-> Formate + Oxalyl-CoA  (cytosol)
   Genes: SEED_fig_6666666_304744_peg_3862

69. Glycerol-2-phosphate phosphatase, EC 3.1.3.19
   Glycerol 2-phosphate + H2O -> Glycerol + Phosphate  (cytosol)
   Genes: SEED_fig_6666666_304744_peg_3469

70. Galactonate dehydratase, EC 4.2.1.6
   D-Galactonate -> 2-Dehydro-3-deoxy-D-galactonate + H2O  (cytosol)
   Genes: SEED_fig_6666666_304744_peg_102 or SEED_fig_6666666_304744_peg_1105

71. 2-dehydro-3-deoxygalactonokinase, EC 2.7.1.58
   2-Dehydro-3-deoxy-D-galactonate + ATP -> 2-Dehydro-3-deoxy-D-galactonate 6-phosphate + ADP + H+  (cytosol)
   Genes: SEED_fig_6666666_304744_peg_1106

72. Galactokinase, EC 2.7.1.6
   ATP + D-Galactose <-> ADP + Alpha-D-Galactose 1-phosphate + H+  (cytosol)

73. Aldose-1-epimerase, EC 5.1.3.3
   Beta D-Galactose -> D-Galactose  (periplasm)
   Genes: SEED_fig_6666666_304744_peg_3928

74. Galactitol-1-phosphate dehydrogenase, EC 1.1.1.251, 1.1.1.
   Galactitol 1-phosphate + NAD+ <-> H+ + NADH + D-Tagatose 6-phosphate  (cytosol)
   Genes: SEED_fig_6666666_304744_peg_3739

75. Phosphofructokinase, EC 2.7.1.56
   ATP + D-Tagatose 6-phosphate -> ADP + H+ + D-Tagatose 1,6-biphosphate  (cytosol)
   Genes: SEED_fig_6666666_304744_peg_2856

76. Glucuronate isomerase (D-glucuronate), EC 5.3.1.12
   D-Glucuronate <-> D-Fructuronate  (cytosol)

77. Mannonate oxidoreductase, EC 1.1.1.57
   D-Mannonate + NAD+ <-> D-Fructuronate + H+ + NADH  (cytosol)
   Genes: SEED_fig_6666666_304744_peg_4102

78. Hexokinase (D-mannose:ATP), EC 2.7.1.7
   ATP + D-Mannose -> ADP + H+ + D-Mannose 6-phosphate  (cytosol)

79. Phosphomannomutase, EC 5.4.2.8
   D-Mannose 1-phosphate <-> D-Mannose 6-phosphate  (cytosol)
   Genes: SEED_fig_6666666_304744_peg_1003 or SEED_fig_6666666_304744_peg_2833

80. Hydroxypyruvate isomerase, EC 5.3.1.22
   Hydroxypyruvate <-> 2-Hydroxy-3-oxopropanoate  (cytosol)
   Genes: SEED_fig_6666666_304744_peg_2339

81. Tartronate semialdehyde reductase, EC 1.1.1.60
   2-Hydroxy-3-oxopropanoate + H+ + NADH <-> (R)-Glycerate + NAD+  (cytosol)
   Genes: SEED_fig_6666666_304744_peg_2935 or SEED_fig_6666666_304744_peg_3276 or SEED_fig_6666666_304744_peg_3636 or SEED_fig_6666666_304744_peg_4190

82. Hydroxypyruvate reductase (NADH), EC 1.1.1.81
   H+ + Hydroxypyruvate + NADH -> (R)-Glycerate + NAD+  (cytosol)
   Genes: SEED_fig_6666666_304744_peg_1550 or SEED_fig_6666666_304744_peg_2842 or SEED_fig_6666666_304744_peg_2948 or SEED_fig_6666666_304744_peg_3053

83. Hydroxypyruvate reductase (NADPH), EC 1.1.1.81
   H+ + Hydroxypyruvate + NADPH -> (R)-Glycerate + NADP+  (cytosol)
   Genes: SEED_fig_6666666_304744_peg_2842 or SEED_fig_6666666_304744_peg_2948

84. 2-methylcitrate dehydratase, EC 4.2.1.79
   2-Methylcitrate -> Cis-2-Methylaconitate + H2O  (cytosol)

85. 2-methylisocitrate dehydratase, EC 4.2.1.99
   Cis-2-Methylaconitate + H2O <-> Methylisocitrate  (cytosol)
   Genes: SEED_fig_6666666_304744_peg_2093 or SEED_fig_6666666_304744_peg_2094

86. Methylmalonyl-CoA mutase
   Succinyl-CoA -> (S)-Methylmalonyl-CoA  (cytosol)
   Genes: SEED_fig_6666666_304744_peg_3826

87. Methylmalonyl-CoA epimerase, EC 5.1.99.1
   (R)-Methylmalonyl-CoA <-> (S)-Methylmalonyl-CoA  (cytosol)
   Genes: SEED_fig_6666666_304744_peg_3111 or SEED_fig_6666666_304744_peg_3522

88. Methylmalonyl-CoA mutase, EC 5.4.99.2
   Succinyl-CoA -> (R)-Methylmalonyl-CoA  (cytosol)
   Genes: SEED_fig_6666666_304744_peg_3826

89. D-mannonate hydrolyase, EC 4.2.1.8
   D-Mannonate -> 2-Dehydro-3-deoxy-D-gluconate + H2O  (cytosol)

90. 2-dehydro-3-deoxygluconokinase, EC 2.7.1.45
   2-Dehydro-3-deoxy-D-gluconate + ATP -> 2-Dehydro-3-deoxy-D-gluconate 6-phosphate + ADP + H+  (cytosol)
   Genes: SEED_fig_6666666_304744_peg_4181

91. 2-Oxobutanoate formate lyase, EC 2.3.1.54
   2-Oxobutanoate + CoA -> Formate + Propanoyl-CoA  (cytosol)
   Genes: SEED_fig_6666666_304744_peg_1543

92. Phenylacetate-CoA ligase, EC 6.2.1.30
   ATP + CoA + Phenylacetic acid -> AMP + Phenylacetyl-CoA + Diphosphate  (cytosol)
   Genes: SEED_fig_6666666_304744_peg_1629 or SEED_fig_6666666_304744_peg_2503

93. Ring 1,2-phenylacetyl-CoA epoxidase (NADPH)
   H+ + NADPH + O2 + Phenylacetyl-CoA -> H2O + NADP+ + Ring 1,2-epoxyphenylacetyl-CoA  (cytosol)
   Genes: (SEED_fig_6666666_304744_peg_2511 and SEED_fig_6666666_304744_peg_2512 and SEED_fig_6666666_304744_peg_2513) or (SEED_fig_6666666_304744_peg_2511 and SEED_fig_6666666_304744_peg_2512 and SEED_fig_6666666_304744_peg_2513 and SEED_fig_6666666_304744_peg_2514)

94. Ring 1,2-epoxyphenylacetyl-CoA isomerase (oxepin-CoA forming)
   Ring 1,2-epoxyphenylacetyl-CoA <-> 2-oxepin-2(3H)-ylideneacetyl-CoA  (cytosol)
   Genes: SEED_fig_6666666_304744_peg_2501

95. Oxepin-CoA hydrolase/ 3-oxo-5,6-dehydrosuberyl-CoA semialdehyde dehydrogenase (NADP+)
   2-oxepin-2(3H)-ylideneacetyl-CoA + 2 H2O + NADP+ -> 3-oxo-5,6-dehydrosuberyl-CoA + 2 H+ + NADPH  (cytosol)
   Genes: SEED_fig_6666666_304744_peg_2496

96. 3-oxo-5,6-dehydrosuberyl-CoA thiolase, EC 2.3.1.223
   3-oxo-5,6-dehydrosuberyl-CoA + CoA -> 2,3-dehydroadipyl-CoA + Acetyl-CoA  (cytosol)
   Genes: SEED_fig_6666666_304744_peg_2501 and SEED_fig_6666666_304744_peg_2515

97. 2,3-dehydroadipyl-CoA hydratase, EC 4.2.1.17
   2,3-dehydroadipyl-CoA + H2O <-> (3S)-3-Hydroxyadipyl-CoA  (cytosol)
   Genes: SEED_fig_6666666_304744_peg_3145

98. 3-hydroxyadipyl-CoA dehydrogenase (NAD+), EC 1.1.1.35
   (3S)-3-Hydroxyadipyl-CoA + NAD+ <-> H+ + NADH + 3-Oxoadipyl-CoA  (cytosol)

99. Acetyl-CoA:hexanoate-CoA transferase, EC 2.8.3.8
   Acetyl-CoA + Hexanoate (n-C6:0) -> Acetate + Hexanoyl-CoA (n-C6:0CoA)  (cytosol)
   Genes: SEED_fig_6666666_304744_peg_3777

100. Phosphoglycolate phosphatase, EC 3.1.3.18
   2-Phosphoglycolate + H2O -> Glycolate + Phosphate  (cytosol)
   Genes: SEED_fig_6666666_304744_peg_2591 or SEED_fig_6666666_304744_peg_3334 or SEED_fig_6666666_304744_peg_3493

101. L-rhamnose isomerase, EC 5.3.1.14
   L-Rhamnose <-> L-Rhamnulose  (cytosol)

102. Rhamnulokinase, EC 2.7.1.5
   ATP + L-Rhamnulose -> ADP + H+ + L-Rhamnulose 1-phosphate  (cytosol)

103. Sucrose hydrolyzing enzyme, EC 3.2.1.48
   H2O + Sucrose -> D-Fructose + D-Glucose  (cytosol)
   Genes: SEED_fig_6666666_304744_peg_2826

104. Taurine dioxygenase, EC 1.14.11.17
   2-Oxoglutarate + O2 + Taurine -> Aminoacetaldehyde + CO2 + H+ + Sulfite + Succinate  (cytosol)
   Genes: SEED_fig_6666666_304744_peg_727

105. Uridine hydrolase, EC 3.2.2.3
   H2O + Uridine -> D-Ribose + Uracil  (cytosol)
   Genes: SEED_fig_6666666_304744_peg_1917

106. Xylose isomerase, EC 5.3.1.5
   D-Xylose <-> D-Xylulose  (cytosol)
   Genes: SEED_fig_6666666_304744_peg_3927

107. Xylulokinase, EC 2.7.1.17
   ATP + D-Xylulose -> ADP + H+ + D-Xylulose 5-phosphate  (cytosol)
   Genes: SEED_fig_6666666_304744_peg_3926 or SEED_fig_6666666_304744_peg_771

108. Gamma-glutamyl-gamma aminobutyric acid dehydrogenase, EC 1.2.1.-
   Gamma-glutamyl-gamma-butyraldehyde + H2O + NADP+ <-> Gamma-glutamyl-gamma aminobutyric acid + 2 H+ + NADPH  (cytosol)
   Genes: SEED_fig_6666666_304744_peg_780

109. Gamma-glutamyl-gamma-aminobutyric acid hydrolase, EC 3.5.1.94
   Gamma-glutamyl-gamma aminobutyric acid + H2O -> 4-Aminobutanoate + L-Glutamate  (cytosol)
   Genes: SEED_fig_6666666_304744_peg_3686

110. Gamma glutamyl putrescine synthase, EC 6.3.1.11
   ATP + L-Glutamate + Putrescine -> ADP + Gamma-glutamyl-putrescine + H+ + Phosphate  (cytosol)
   Genes: SEED_fig_6666666_304744_peg_331 or SEED_fig_6666666_304744_peg_333

111. Gamma glutamyl putrescine oxidase
   Gamma-glutamyl-putrescine + H2O + O2 -> Gamma-glutamyl-gamma-butyraldehyde + Hydrogen peroxide + Ammonium  (cytosol)
   Genes: SEED_fig_6666666_304744_peg_334

Genes: SEED_fig_6666666_304744_peg_2948, SEED_fig_6666666_304744_peg_1372, SEED_fig_6666666_304744_peg_2519, SEED_fig_6666666_304744_peg_2456, SEED_fig_6666666_304744_peg_894, SEED_fig_6666666_304744_peg_1314, SEED_fig_6666666_304744_peg_305, SEED_fig_6666666_304744_peg_3186, SEED_fig_6666666_304744_peg_1583, SEED_fig_6666666_304744_peg_1797, SEED_fig_6666666_304744_peg_30, SEED_fig_6666666_304744_peg_2164, SEED_fig_6666666_304744_peg_2337, SEED_fig_6666666_304744_peg_3997, SEED_fig_6666666_304744_peg_4126, SEED_fig_6666666_304744_peg_4164, SEED_fig_6666666_304744_peg_780, SEED_fig_6666666_304744_peg_3948, SEED_fig_6666666_304744_peg_1615, SEED_fig_6666666_304744_peg_1432, SEED_fig_6666666_304744_peg_970, SEED_fig_6666666_304744_peg_2378, SEED_fig_6666666_304744_peg_3777, SEED_fig_6666666_304744_peg_1804, SEED_fig_6666666_304744_peg_2643, SEED_fig_6666666_304744_peg_3488, SEED_fig_6666666_304744_peg_369, SEED_fig_6666666_304744_peg_416, SEED_fig_6666666_304744_peg_1917, SEED_fig_6666666_304744_peg_1106, SEED_fig_6666666_304744_peg_4181, SEED_fig_6666666_304744_peg_1105, SEED_fig_6666666_304744_peg_3145, SEED_fig_6666666_304744_peg_3748, SEED_fig_6666666_304744_peg_1371, SEED_fig_6666666_304744_peg_2336, SEED_fig_6666666_304744_peg_2826, SEED_fig_6666666_304744_peg_3862, SEED_fig_6666666_304744_peg_3469, SEED_fig_6666666_304744_peg_1020, SEED_fig_6666666_304744_peg_102, SEED_fig_6666666_304744_peg_3928, SEED_fig_6666666_304744_peg_3686, SEED_fig_6666666_304744_peg_334, SEED_fig_6666666_304744_peg_331, SEED_fig_6666666_304744_peg_333, SEED_fig_6666666_304744_peg_3739, SEED_fig_6666666_304744_peg_3480, SEED_fig_6666666_304744_peg_3884, SEED_fig_6666666_304744_peg_3475, SEED_fig_6666666_304744_peg_4108, SEED_fig_6666666_304744_peg_2339, SEED_fig_6666666_304744_peg_1550, SEED_fig_6666666_304744_peg_2842, SEED_fig_6666666_304744_peg_3053, SEED_fig_6666666_304744_peg_3883, SEED_fig_6666666_304744_peg_4102, SEED_fig_6666666_304744_peg_263, SEED_fig_6666666_304744_peg_2093, SEED_fig_6666666_304744_peg_2094, SEED_fig_6666666_304744_peg_3111, SEED_fig_6666666_304744_peg_3522, SEED_fig_6666666_304744_peg_3826, SEED_fig_6666666_304744_peg_3169, SEED_fig_6666666_304744_peg_1543, SEED_fig_6666666_304744_peg_2496, SEED_fig_6666666_304744_peg_2501, SEED_fig_6666666_304744_peg_2515, SEED_fig_6666666_304744_peg_2511, SEED_fig_6666666_304744_peg_2512, SEED_fig_6666666_304744_peg_2513, SEED_fig_6666666_304744_peg_2514, SEED_fig_6666666_304744_peg_1629, SEED_fig_6666666_304744_peg_2503, SEED_fig_6666666_304744_peg_2856, SEED_fig_6666666_304744_peg_2591, SEED_fig_6666666_304744_peg_3334, SEED_fig_6666666_304744_peg_3493, SEED_fig_6666666_304744_peg_2345, SEED_fig_6666666_304744_peg_1003, SEED_fig_6666666_304744_peg_2833, SEED_fig_6666666_304744_peg_3177, SEED_fig_6666666_304744_peg_538, SEED_fig_6666666_304744_peg_4189, SEED_fig_6666666_304744_peg_968, SEED_fig_6666666_304744_peg_813, SEED_fig_6666666_304744_peg_727, SEED_fig_6666666_304744_peg_2935, SEED_fig_6666666_304744_peg_3276, SEED_fig_6666666_304744_peg_3636, SEED_fig_6666666_304744_peg_4190, SEED_fig_6666666_304744_peg_3370, SEED_fig_6666666_304744_peg_904, SEED_fig_6666666_304744_peg_907, SEED_fig_6666666_304744_peg_3927, SEED_fig_6666666_304744_peg_3926, SEED_fig_6666666_304744_peg_771